SRR9206222.asm1 (Gibbons-Lab/2021_microbiome_course_data): Xylan Metabolism
Organism: an organism or community that the file does not name
4 reactions and 2 genes.
The model file names no subsystems; reactions are grouped by the subsystem or pathway that their identifiers have in BiGG, VMH, KEGG or MetaCyc, so a group may be only a fragment of its pathway.

reaction | equation | compartment | EC | gene rule | PMID
Alpha-glucuronidase, de-branching xylan | H2O + Xylan (4 backbone units, 1 glcur side chain) ⇌ D-Glucuronate + Xylotetraose | cytosol | - | - | -
Exo-xylosidase | 3 H2O + Xylotetraose ⇌ 4 D-Xylose | cytosol | - | k141_87_17 or k141_87_24 | -
Exo-xylosidase | 2 H2O + Xylotriose ⇌ 3 D-Xylose | cytosol | - | k141_87_17 or k141_87_24 | -
Exo-xylosidase | H2O + Xylobiose ⇌ 2 D-Xylose | cytosol | - | k141_87_17 or k141_87_24 | -